SRR9275233.asm1 (Gibbons-Lab/2021_microbiome_course_data): Fatty Acid Metabolism
Organism: an organism or community that the file does not name
56 reactions and 12 genes.
The model file names no subsystems; reactions are grouped by the subsystem or pathway that their identifiers have in BiGG, VMH, KEGG or MetaCyc, so a group may be only a fragment of its pathway.

- H2O + Nona 2 enoyl CoA <=> 3 Hydroxynonanoyl CoA in the cytosol. 3 hydroxyacyl CoA dehydratase  3 hydroxynonanoyl CoA, encoded by k141_73_25.
- 3 Hydroxynonanoyl CoA + NAD+ => 3 Oxononanoyl CoA + H+ + NADH in the cytosol. 3 hydroxyacyl CoA dehydrogenase  3 oxononaryl CoA, encoded by k141_118_3.
- 6 acetylthiohex 2 enoyl CoA + H2O <=> 3 Hydroxy 6 acetylthiohexanoyl CoA in the cytosol. 3 hydroxyacyl CoA dehydratase  3 hydroxy 6 acetylthiohexanoyl CoA, encoded by k141_73_25.
- 3 Hydroxy 6 acetylthiohexanoyl CoA + NAD+ => 3 Oxo 6 acetylthiohexanoyl CoA + H+ + NADH in the cytosol. 3 hydroxyacyl CoA dehydrogenase  3 oxo 6acetylthiohexanoyl CoA, encoded by k141_118_3.
- 3 hydroxy 11Z octadecenyl CoA <=> H2O + Trans cis octadeca 2 11 dienoyl CoA in the cytosol. 3 hydroxyacyl CoA dehydratase  3 hydroxy  11Z  octadecenyl CoA, encoded by k141_73_25.
- FAD + Vaccenyl coenzyme A <=> FADH2 + Trans cis octadeca 2 11 dienoyl CoA in the cytosol. Acyl CoA dehydrogenase  vaccenyl CoA, no gene assigned.
- S 3 hydroxy 7Z tetradecenyl CoA <=> H2O + Trans cis tetradeca 2 7 dienoyl CoA in the cytosol. 3 hydroxyacyl CoA dehydratase  3 hydroxy  7Z  tetradecenyl CoA, encoded by k141_73_25.
- S 3 hydroxy 5Z dodedecenyl CoA <=> Trans cis dodedeca 2 5 dienoyl CoA + H2O in the cytosol. 3 hydroxyacyl CoA dehydratase  3 hydroxy  5Z  dodedecenyl CoA, encoded by k141_73_25.
- 3-hydroxy-(5Z)-dodecenoyl-CoA <=> H2O + Trans cis tetradeca 2 5 dienoyl CoA in the cytosol. 3 hydroxyacyl CoA dehydratase  3 hydroxy  5Z  tetradecenyl CoA, encoded by k141_73_25.
- S 3 hydroxy 5Z 8Z tetradecedienyl CoA <=> H2O + Trans cis cis tetradec 2 5 8 trienoyl CoA in the cytosol. 3 hydroxyacyl CoA dehydratase  3 hydroxy  5Z 8Z  tetradec dienyl CoA, encoded by k141_73_25.
- S 3 hydroxy 6Z dodedecenyl CoA <=> Trans cis dodedec 2 6 dienoyl CoA + H2O in the cytosol. 3 hydroxyacyl CoA dehydratase  3 hydroxy  6Z  dodedecenyl CoA, encoded by k141_73_25.
- 3 Hydroxy 4Z decenoyl CoA <=> 2 trans 4 cis decadienoyl CoA + H2O in the cytosol. 3 hydroxyacyl CoA dehydratase  3 hydroxy  4Z  decenyl CoA, encoded by k141_73_25.
- H2O + Linoleic coenzyme A => CoA + H+ + Linoleic acid (all cis C18:2) n-6 in the cytosol. Linoleoyl-CoA hydrolase (18:2(9Z,12Z)) (EC 3.1.2.2), no gene assigned.
- ATP + CoA + Tetradecenoate (n-C14:1) => AMP + Diphosphate + Tetradecenoyl-CoA (n-C14:1CoA) in the cytosol. Fatty acid  CoA ligase  tetradecenoate (EC 6.2.1.3), encoded by k141_107_34 or k141_135_28 or k141_206_31 or k141_265_14 or k141_82_19.
- ATP [cytosol] + CoA [cytosol] + H+ [periplasm] + Vaccenic acid [periplasm] => AMP [cytosol] + H+ [cytosol] + Diphosphate [cytosol] + Vaccenyl coenzyme A [cytosol]. Fatty acid CoA ligase  octadecenoate transport via vectoral Co A coupling, encoded by k141_18_26 or k141_82_19.
- H2O + Vaccenyl coenzyme A => CoA + H+ + Vaccenic acid in the cytosol. Palmitoyl Coenzyme A Hydrolase, no gene assigned.
- ATP + CoA + Hexanoate (n-C6:0) => AMP + Hexanoyl-CoA (n-C6:0CoA) + Diphosphate in the cytosol. Fatty acid  CoA ligase  hexanoate, encoded by k141_82_19.
- ATP [cytosol] + CoA [cytosol] + H+ [periplasm] + Heptanoate [periplasm] => AMP [cytosol] + H+ [cytosol] + Heptanoyl-COA [cytosol] + Diphosphate [cytosol]. Fatty acid  CoA ligase  heptanoate transport via vectoral Co A coupling, encoded by k141_18_26 or k141_82_19.
- FAD + Heptanoyl-COA + 2 H+ <=> FADH2 + Hep 2 enoyl CoA in the cytosol. Acyl CoA dehydrogenase  heptanoyl CoA, no gene assigned.
- H2O + Hep 2 enoyl CoA <=> 3 Hydroxyheptanoyl CoA in the cytosol. 3 hydroxyacyl CoA dehydratase  3 hydroxyheptanoyl CoA, encoded by k141_73_25.
- 3 Hydroxyheptanoyl CoA + NAD+ => 3 oxoheptanoyl CoA + H+ + NADH in the cytosol. 3 hydroxyacyl CoA dehydrogenase   3 oxoheptaryl CoA, encoded by k141_118_3.
- H2O + Heptanoyl-COA => CoA + H+ + Heptanoate in the cytosol. Fatty acid CoA thioesterase  heptanoate, no gene assigned.
- ATP + CoA + Heptanoate => AMP + Heptanoyl-COA + Diphosphate in the cytosol. Acyl-CoA synthetase (7:0), encoded by k141_265_14 or k141_82_19.
- ATP [cytosol] + CoA [cytosol] + H+ [periplasm] + 5 phenylvaleric acid [periplasm] => AMP [cytosol] + H+ [cytosol] + Diphosphate [cytosol] + Phenyl Pentanoyl CoA Phe C50CoA [cytosol]. Fatty acid  CoA ligase  Phenyl pentanoate transport via vectoral Co A coupling, encoded by k141_18_26 or k141_82_19.
- FAD + Phenyl Pentanoyl CoA Phe C50CoA + 2 H+ <=> FADH2 + Phenyl pent 2 enoyl CoA in the cytosol. Acyl CoA dehydrogenase  Phenylpentanoyl CoA, no gene assigned.
- ATP [cytosol] + CoA [cytosol] + H+ [periplasm] + 6 Phenylhexanoic acid [periplasm] => AMP [cytosol] + H+ [cytosol] + Phenyl Hexanoyl CoA Phe C160CoA [cytosol] + Diphosphate [cytosol]. Fatty acid  CoA ligase  Phenyl hexanoate transport via vectoral Co A coupling, encoded by k141_18_26 or k141_82_19.
- FAD + Phenyl Hexanoyl CoA Phe C160CoA + 2 H+ <=> FADH2 + Phenyl hexa 2 enoyl CoA in the cytosol. Acyl CoA dehydrogenase  Phenylhexanoyl CoA, no gene assigned.
- ATP [cytosol] + CoA [cytosol] + H+ [periplasm] + 7 Phenylheptanoic acid [periplasm] => AMP [cytosol] + H+ [cytosol] + Phenyl Heptanoyl CoA Phe C70CoA [cytosol] + Diphosphate [cytosol]. Fatty acid  CoA ligase  Phenyl heptanoate transport via vectoral Co A coupling, encoded by k141_18_26 or k141_82_19.
- FAD + Phenyl Heptanoyl CoA Phe C70CoA + 2 H+ <=> FADH2 + Phenyl hepta 2 enoyl CoA in the cytosol. Acyl CoA dehydrogenase  Phenylheptanoyl CoA, no gene assigned.
- ATP [cytosol] + CoA [cytosol] + H+ [periplasm] + 8 Phenyloctanoic acid [periplasm] => AMP [cytosol] + H+ [cytosol] + Phenyl Octanoyl CoA Phe C80CoA [cytosol] + Diphosphate [cytosol]. Fatty acid  CoA ligase  Phenyl octanoate transport via vectoral Co A coupling, encoded by k141_18_26 or k141_82_19.
- FAD + Phenyl Octanoyl CoA Phe C80CoA + 2 H+ <=> FADH2 + Phenyl octa 2 enoyl CoA in the cytosol. Acyl CoA dehydrogenase  Phenyloctanoyl CoA, no gene assigned.
- 3 hydroxy 11Z octadecenyl CoA + NAD+ => 3 oxo 11Z octadecenyl CoA + H+ + NADH in the cytosol. 3 hydroxyacyl CoA dehydrogenase  3 oxo  11Z  octadecenyl CoA, encoded by k141_118_3.
- 3 oxo 11Z octadecenyl CoA + CoA => Acetyl-CoA + Hexadecenoyl-CoA (n-C16:1CoA) in the cytosol. Acetyl CoA C acyltransferase  cis hexadec 9 enoyl CoA, no gene assigned.
- Acetyl-CoA + 8 H+ + 3 Malonyl CoA + 6 NADPH => 3 CO2 + 4 CoA + 2 H2O + 6 NADP+ + Octanoate (n-C8:0) in the cytosol. Fatty acid synthase  n C80   lumped reaction (EC 2.3.1.85), encoded by k141_22_2.
- 3 H+ + Malonyl CoA + 2 NADPH + Octanoate (n-C8:0) => CO2 + CoA + Decanoate (n-C10:0) + H2O + 2 NADP+ in the cytosol. Fatty acid synthase  n C100 (EC 2.3.1.85), encoded by k141_22_2.
- Decanoate (n-C10:0) + 3 H+ + Malonyl CoA + 2 NADPH => CO2 + CoA + Dodecanoate (n-C12:0) + H2O + 2 NADP+ in the cytosol. Fatty acid synthase  n C120 (EC 2.3.1.85), encoded by k141_22_2.
- Dodecanoate (n-C12:0) + 3 H+ + Malonyl CoA + 2 NADPH => CO2 + CoA + H2O + 2 NADP+ + Tetradecanoate (n-C14:0) in the cytosol. Fatty acid synthase  n C140 (EC 2.3.1.85), encoded by k141_22_2 or k141_43_4.
- ATP + 7 CoA + 6 FAD + 6 H2O + 6 NAD+ + Tetradecanoate (n-C14:0) => 7 Acetyl-CoA + AMP + 6 FADH2 + 6 H+ + 6 NADH + Diphosphate in the cytosol. Fatty acid oxidation (tetradecanoate), no gene assigned.
- 3 H+ + Malonyl CoA + 2 NADPH + Tetradecanoate (n-C14:0) => CO2 + CoA + H2O + Hexadecanoate (n-C16:0) + 2 NADP+ in the cytosol. Fatty acid synthase  n C160 (EC 2.3.1.85), encoded by k141_22_2.
- 3 H+ + Hexadecanoate (n-C16:0) + Malonyl CoA + 2 NADPH => CO2 + CoA + H2O + 2 NADP+ + Octadecanoate (n-C18:0) in the cytosol. Fatty acid synthase  n C180 (EC 2.3.1.85), encoded by k141_22_2.
- 4 H+ + Hexadecanoate (n-C16:0) + Malonyl CoA + 3 NADPH + O2 => CO2 + CoA + 3 H2O + 3 NADP+ + Octadecenoate (n-C18:1) in the cytosol. Fatty acid synthase  n C181, encoded by k141_22_2.
- 4 H+ + Malonyl CoA + 3 NADPH + O2 + Tetradecanoate (n-C14:0) => CO2 + CoA + 3 H2O + Hexadecenoate (n-C16:1) + 3 NADP+ in the cytosol. Fatty acid synthase  n C161, encoded by k141_22_2.
- ATP + 8 CoA + 6 FAD + 7 H2O + Hexadecenoate (n-C16:1) + 7 NAD+ => 8 Acetyl-CoA + AMP + 6 FADH2 + 7 H+ + 7 NADH + Diphosphate in the cytosol. FAO11, no gene assigned.
- ATP + CoA + Dodecanoate (n-C12:0) => AMP + Dodecanoyl-CoA (n-C12:0CoA) + Diphosphate in the cytosol. Long-Chain-Fatty-Acid Coenzyme A Ligase, encoded by k141_135_28 or k141_206_31 or k141_265_14 or k141_82_19.
- S 3 hydroxy 7Z tetradecenyl CoA + NAD+ => 3 oxo 7Z tetradecenyl CoA + H+ + NADH in the cytosol. 3 hydroxyacyl CoA dehydrogenase  3 oxo  7Z  tetradecenyl CoA, encoded by k141_118_3.
- S 3 hydroxy 5Z dodedecenyl CoA + NAD+ => 3 oxo 5Z dodedecenyl CoA + H+ + NADH in the cytosol. 3 hydroxyacyl CoA dehydrogenase  3 oxo  5Z  dodedecenyl CoA, encoded by k141_118_3.
- 3-hydroxy-(5Z)-dodecenoyl-CoA + NAD+ => 3 oxo 5Z tetradecenyl CoA + H+ + NADH in the cytosol. 3 hydroxyacyl CoA dehydrogenase  3 oxo  5Z  tetradecenyl CoA, encoded by k141_118_3.
- S 3 hydroxy 5Z 8Z tetradecedienyl CoA + NAD+ => 3 oxo 5Z 8Z tetradec dienyl CoA + H+ + NADH in the cytosol. 3 hydroxyacyl CoA dehydrogenase  3 oxo  5Z 8Z  tetradec dienyl CoA, encoded by k141_118_3.
- S 3 hydroxy 6Z dodedecenyl CoA + NAD+ => 3 oxo 6Z dodedecenyl CoA + H+ + NADH in the cytosol. 3 hydroxyacyl CoA dehydrogenase  3 oxo  6Z  dodedecenyl CoA, encoded by k141_118_3.
- 3 Hydroxy 4Z decenoyl CoA + NAD+ => 3 oxo 4Z decenoyl CoA + H+ + NADH in the cytosol. 3 hydroxyacyl CoA dehydrogenase  3 oxo  4Z  decenyl CoA, encoded by k141_118_3.
- H+ + Malonyl CoA => Acetyl-CoA + CO2 in the cytosol. Malonyl-CoA Decarboxylase cytoplasmic (EC 4.1.1.9), encoded by k141_100_12 and k141_214_18.
- H2O + Phosphatidylethanolamine (dihexadecanoyl, n-C16:0) => 2-Acyl-sn-glycero-3-phosphoethanolamine (n-C16:0) + H+ + Hexadecanoate (n-C16:0) in the cytosol. PLIPA1E160 (EC 3.1.1.32), no gene assigned.
- H2O + Pentanoyl-CoA => CoA + H+ + Pentanoate in the cytosol. Fatty acid CoA thioesterase  pentanoate, no gene assigned.
- ATP + CoA + Pentanoate => AMP + Diphosphate + Pentanoyl-CoA in the cytosol. Fatty acid  CoA ligase  pentanoate, encoded by k141_82_19.
- H2O + Nonanoyl CoA => CoA + H+ + Nonanoate in the cytosol. Fatty acid CoA thioesterase  nonanoate, no gene assigned.
- ATP + CoA + Nonanoate => AMP + Nonanoyl CoA + Diphosphate in the cytosol. Fatty acid  CoA ligase  nonanoic acid, encoded by k141_82_19.

Genes: k141_73_25, k141_107_34, k141_135_28, k141_206_31, k141_265_14, k141_82_19, k141_18_26, k141_22_2, k141_43_4, k141_118_3, k141_100_12, k141_214_18